AGORA2 Leclercia adecarboxylata KY2: Plant polysaccharide degradation
Organism: Leclercia adecarboxylata KY2
3 reactions and 1 gene.
Reactions are grouped by the subsystem they have in other AGORA2 strains.

1. a-galactosidase (melibiose) (GALS3), EC 3.2.1.22
   H2O + Melibiose → D-Galactose + D-glucose  (cytoplasm)
   Genes: RP28_RS20220

2. a-galactosidase (stachyose) (STYSGH), EC 3.2.1.22
   H2O + Stachyose ⇌ D-Galactose + Raffinose  (cytoplasm)
   Genes: RP28_RS20220

3. Raffinose galactohydrolase (RAFGH), EC 3.2.1.22
   H2O + Raffinose → D-Galactose + Sucrose  (cytoplasm)
   Genes: RP28_RS20220